SRR9275402.asm1 (Gibbons-Lab/2021_microbiome_course_data): Oxidative Phosphorylation
Organism: an organism or community that the file does not name
25 reactions and 32 genes.
The model file names no subsystems; reactions are grouped by the subsystem or pathway that their identifiers have in BiGG, VMH, KEGG or MetaCyc, so a group may be only a fragment of its pathway.

1. ATP synthase (four protons for one ATP) (periplasm), EC 3.6.3.14
   ADP [cytosol] + 4 H+ [periplasm] + Phosphate [cytosol] <=> ATP [cytosol] + H2O [cytosol] + 3 H+ [cytosol]
   Genes: k141_138_47 or (k141_138_40 and k141_138_47 and k141_138_48) or (k141_138_40 and k141_138_43 and k141_138_47 and k141_138_48)

2. Calcium transport via ABC system, EC 3.6.3.8
   ATP [cytosol] + Calcium [extracellular space] + H2O [cytosol] => ADP [cytosol] + Calcium [cytosol] + H+ [cytosol] + Phosphate [cytosol]
   Genes: k141_166_120

3. Cytochrome oxidase bd (ubiquinol-8: 2 protons)
   2 H+ [cytosol] + 0.5 O2 [cytosol] + Ubiquinol-8 [cytosol] => H2O [cytosol] + 2 H+ [extracellular space] + Ubiquinone-8 [cytosol]
   Genes: k141_354_36 or k141_390_179

4. Cytochrome oxidase bd (ubiquinol-8: 2 protons) (periplasm)
   2 H+ [cytosol] + 0.5 O2 [cytosol] + Ubiquinol-8 [cytosol] => H2O [cytosol] + 2 H+ [periplasm] + Ubiquinone-8 [cytosol]
   Genes: k141_390_179

5. Hydrogenase (ubiquinone-8: 2 protons) (periplasm)
   Hydrogen [cytosol] + 2 H+ [cytosol] + Ubiquinone-8 [cytosol] => 2 H+ [periplasm] + Ubiquinol-8 [cytosol]
   Genes: k141_372_326

6. L-Lactate dehydrogenase (ubiquinone), EC 1.1.2.3
   L-Lactate + Ubiquinone-8 => Pyruvate + Ubiquinol-8  (cytosol)
   Genes: k141_390_191

7. NADH dehydrogenase (ubiquinone-8 & 3 protons) (periplasm), EC 1.6.5.3
   4 H+ [cytosol] + NADH [cytosol] + Ubiquinone-8 [cytosol] => 3 H+ [periplasm] + NAD+ [cytosol] + Ubiquinol-8 [cytosol]
   Genes: (k141_372_325 and k141_372_326 and k141_372_327 and k141_372_328 and k141_372_329 and k141_372_331 and k141_372_332 and k141_372_334) or (k141_372_325 and k141_372_326 and k141_372_327 and k141_372_328 and k141_372_330 and k141_372_331 and k141_372_332 and k141_372_334) or (k141_372_325 and k141_372_326 and k141_372_327 and k141_372_328 and k141_372_329 and k141_372_330 and k141_372_331 and k141_372_332 and k141_372_334)

8. NADH dehydrogenase (demethylmenaquinone-8 & 3 protons) (periplasm), EC 1.6.5.3
   2-Demethylmenaquinone 8 [cytosol] + 4 H+ [cytosol] + NADH [cytosol] => 2-Demethylmenaquinol 8 [cytosol] + 3 H+ [periplasm] + NAD+ [cytosol]
   Genes: (k141_372_325 and k141_372_326 and k141_372_327 and k141_372_328 and k141_372_330 and k141_372_331 and k141_372_332 and k141_372_334) or (k141_372_325 and k141_372_326 and k141_372_327 and k141_372_328 and k141_372_329 and k141_372_330 and k141_372_331 and k141_372_332 and k141_372_334)

9. NADH dehydrogenase (ubiquinone-8 )
   H+ + NADH + Ubiquinone-8 => NAD+ + Ubiquinol-8  (cytosol)
   Genes: k141_372_334 or k141_389_23 or (k141_372_326 and k141_372_327 and k141_372_328 and k141_372_329 and k141_372_330 and k141_372_331 and k141_372_332 and k141_372_334)

10. NADH dehydrogenase (demethylmenaquinone-8 & 0 protons)
   2-Demethylmenaquinone 8 + H+ + NADH => 2-Demethylmenaquinol 8 + NAD+  (cytosol)
   Genes: (k141_372_325 and k141_372_326 and k141_372_327 and k141_372_328 and k141_372_332 and k141_372_333) or (k141_372_326 and k141_372_327 and k141_372_328 and k141_372_329 and k141_372_330 and k141_372_331 and k141_372_332 and k141_372_334)

11. NADPH Quinone Reductase (Ubiquinone-8)
   H+ + NADPH + Ubiquinone-8 => NADP+ + Ubiquinol-8  (cytosol)
   Genes: k141_389_23

12. NAD transhydrogenase, EC 1.6.1.1, 1.6.1.2, 1.6.1.3
   NAD+ + NADPH => NADH + NADP+  (cytosol)
   Genes: k141_336_34

13. Nitrite Reductase (NADH), EC 1.7.1.15, 1.7.1.4
   5 H+ + 3 NADH + Nitrite => 2 H2O + 3 NAD+ + Ammonium  (cytosol)
   Genes: k141_186_132

14. Polyphosphate kinase
   ATP + Phosphate => ADP + Diphosphate  (cytosol)
   Genes: k141_138_37 or k141_378_30

15. Polyphosphate kinase
   ATP + Diphosphate => ADP + Inorganic triphosphate  (cytosol)
   Genes: k141_138_37 or k141_378_30

16. Quinol monooxygenase (Ubiquinol-8)
   2 O2 + Ubiquinol-8 => 2 H+ + 2 Superoxide anion + Ubiquinone-8  (cytosol)

17. Succinate dehyrdogenase
   FADH2 + Ubiquinone-8 => FAD + Ubiquinol-8  (cytosol)
   Genes: k141_378_60

18. Succinate dehydrogenase (irreversible)
   Ubiquinone-8 + Succinate => Fumarate + Ubiquinol-8  (cytosol)
   Genes: k141_166_58

19. NAD(P) transhydrogenase (periplasm), EC 1.6.1.1
   2 H+ [periplasm] + NADH [cytosol] + NADP+ [cytosol] => 2 H+ [cytosol] + NAD+ [cytosol] + NADPH [cytosol]
   Genes: k141_336_34

20. Thioredoxin reductase (NADPH), EC 1.6.4.5, 1.8.1.9
   H+ + NADPH + Oxidized thioredoxin => NADP+ + Reduced thioredoxin  (cytosol)
   Genes: k141_186_29 or k141_372_205 or k141_429_63 or k141_457_8 or (k141_176_88 and k141_457_8) or (k141_186_29 and k141_457_8) or (k141_372_205 and k141_457_8)

21. Cytochrome oxidase bd (menaquinol-8: 2 protons) (periplasm)
   2 H+ [cytosol] + Menaquinol 8 [cytosol] + 0.5 O2 [cytosol] => H2O [cytosol] + 2 H+ [periplasm] + Menaquinone 8 [cytosol]
   Genes: k141_390_179 or (k141_354_36 and k141_390_179 and k141_62_61)

22. L-Lactate dehydrogenase (menaquinone), EC 1.1.2.3
   L-Lactate + Menaquinone 8 => Menaquinol 8 + Pyruvate  (cytosol)
   Genes: k141_390_191

23. NADH dehydrogenase (menaquinone-8 & 0 protons)
   H+ + Menaquinone 8 + NADH => Menaquinol 8 + NAD+  (cytosol)
   Genes: (k141_372_325 and k141_372_326 and k141_372_327 and k141_372_328 and k141_372_332 and k141_372_333) or (k141_372_326 and k141_372_327 and k141_372_328 and k141_372_329 and k141_372_330 and k141_372_331 and k141_372_332 and k141_372_334)

24. NADH dehydrogenase (menaquinone-8 & 3 protons) (periplasm), EC 1.6.5.3
   4 H+ [cytosol] + Menaquinone 8 [cytosol] + NADH [cytosol] => 3 H+ [periplasm] + Menaquinol 8 [cytosol] + NAD+ [cytosol]
   Genes: (k141_372_325 and k141_372_326 and k141_372_327 and k141_372_328 and k141_372_330 and k141_372_331 and k141_372_332 and k141_372_334) or (k141_372_325 and k141_372_326 and k141_372_327 and k141_372_328 and k141_372_329 and k141_372_330 and k141_372_331 and k141_372_332 and k141_372_334)

25. NADPH Quinone Reductase (Menaquinone-8)
   H+ + Menaquinone 8 + NADPH => Menaquinol 8 + NADP+  (cytosol)
   Genes: k141_463_35